AGORA2 Cutibacterium acnes HL060PA1: Sphingolipid metabolism
Organism: Cutibacterium acnes HL060PA1
8 reactions and 5 genes.

- beta-D-Galactosyl-1,4-beta-D-glucosylceramide + Water ⇌ D-Galactose + D-glucosyl-N-acylsphingosine in the cytosol. beta-D-Galactosyl-1,4-beta-D-glucosylceramide galactohydrolase, encoded by WP_002514700.1 or HMPREF9582_RS03995.
- beta-D-Galactosyl-1,4-beta-D-glucosylceramide + Water ⇌ beta D-Galactose + D-glucosyl-N-acylsphingosine in the cytosol. beta-D-Galactosyl-1,4-beta-D-glucosylceramide galactohydrolase, encoded by WP_002514700.1 or HMPREF9582_RS03995.
- ceramide 1-phosphate(2-) + Water → N-acylsphingosine + hydrogenphosphate in the cytosol. Phosphatidate Phosphatase (EC 3.1.3.4), encoded by WP_023269140.1.
- Water + sphingosine 1-phosphate(1-) → hydrogenphosphate + sphingosine(1+) in the cytosol. Phosphatidate Phosphatase (EC 3.1.3.4), encoded by WP_023269140.1.
- Water + sphingomyelin betaine → choline phosphate(1-) + N-acylsphingosine + proton in the cytosol. Sphingomyelin Phosphodiesterase (EC 3.1.4.12), encoded by HMPREF9582_RS04775.
- Phosphodimethylethanolamine + S-Adenosyl-L-methionine ⇌ S-Adenosyl-L-homocysteine + choline phosphate(1-) in the cytosol. S-Adenosyl-L-Methionine:Phosphodimethylethanolamine N-Methyltransferase (EC 2.1.1.103), encoded by WP_002532663.1.
- N-methylethanolaminium phosphate(1-) + S-Adenosyl-L-methionine ⇌ Phosphodimethylethanolamine + S-Adenosyl-L-homocysteine + 2 proton in the cytosol. S-Adenosyl-L-Methionine:Methylethanolamine Phosphate N-Methyltransferase (EC 2.1.1.103), encoded by WP_002532663.1.
- Water + (2S,3R)-2-azaniumyl-3-hydroxyoctadecyl phosphate → hydrogenphosphate + sphinganine(1+) in the cytosol. 3-Sn-Phosphatidate Phosphohydrolase Sphingolipid Metabolism (EC 3.1.3.4), encoded by WP_023269140.1.

Genes: WP_002514700.1, HMPREF9582_RS03995, WP_023269140.1, HMPREF9582_RS04775, WP_002532663.1